One subsystem of KBase model GCF_000021985.1, a genome-scale metabolic model of Thioalkalivibrio sulfidiphilus HL-EbGr7: 7 reactions and 6 genes.
The model file names no subsystems; reactions are grouped by the subsystem or pathway that their identifiers have in BiGG, VMH, KEGG or MetaCyc, so a group may be only a fragment of its pathway.

reaction | equation | compartment | EC | gene rule | PMID
(2S,3R)-3-hydroxybutane-1,2,3-tricarboxylate pyruvate-lyase (succinate-forming) | Methylisocitrate <=> Pyruvate + Succinate | cytosol | 4.1.3.30 | TGR7_RS07570 | -
ATP:propanoate adenylyltransferase | PPi + Propionyladenylate => ATP + Propionate | cytosol | 6.2.1.1, 6.2.1.17 | TGR7_RS05100 | -
Propanoate:CoA ligase (ADP-forming) | ATP + CoA + Propionate <=> ADP + Phosphate + Propionyl-CoA | cytosol | 6.2.1.13 | TGR7_RS07580 and TGR7_RS05100 | -
propanoyl-CoA:oxaloacetate C-propanoyltransferase (thioester-hydrolysing, 1-carboxyethyl-forming) | H2O + Oxaloacetate + Propionyl-CoA => CoA + H+ + 2-Methylcitrate | cytosol | 2.3.3.5, 4.1.3.31 | TGR7_RS07565 | -
2-Hydroxybutane-1,2,3-tricarboxylate hydro-lyase | 2-Methylcitrate <=> H2O + cis-2-Methylaconitate | cytosol | 4.2.1.79 | TGR7_RS07560 | -
(2S,3R)-3-Hydroxybutane-1,2,3-tricarboxylate hydro-lyase | Methylisocitrate <=> H2O + cis-2-Methylaconitate | cytosol | 4.2.1.99 | TGR7_RS09235 | -
Propionyladenylate:CoA propionyltransferase | CoA + Propionyladenylate => AMP + H+ + Propionyl-CoA | cytosol | 6.2.1.1, 6.2.1.17 | TGR7_RS05100 | -

Genes: TGR7_RS07565, TGR7_RS07570, TGR7_RS05100, TGR7_RS07580, TGR7_RS07560, TGR7_RS09235

Subsystem: Propanoate metabolism